One subsystem of ecMycoModel_max (Blanka-Izso/GECKO), a genome-scale metabolic model of Mycobacterium tuberculosis H37Rv: 4 reactions and 4 genes.
The model file names no subsystems; reactions are grouped by the subsystem or pathway that their identifiers have in BiGG, VMH, KEGG or MetaCyc, so a group may be only a fragment of its pathway.

1. Acid phosphatase (FMN), EC 3.1.3.102, 3.1.3.2
   FMN + H2O + 0.000216279 prot_Rv3310 → Phosphate + Riboflavin  (cytosol)
   Genes: sapM [Rv3310]

2. GTP cyclohydrolase II
   GTP + 3 H2O → 2 5 Diamino 6 hydroxy 4 5 phosphoribosylamino pyrimidine + Formate + 2 H+ + Diphosphate  (cytosol)
   Genes: ribA2 [Rv1415]

3. Diaminohydroxyphosphoribosylaminopyrimidine deaminase
   2 5 Diamino 6 hydroxy 4 5 phosphoribosylamino pyrimidine + H2O + H+ → 5-Amino-6-(5'-phosphoribosylamino)uracil + Ammonium  (cytosol)
   Genes: ribG [Rv1409]

4. GTP cyclohydrolase II
   GTP + 3 H2O → 2 5 Diamino 6 hydroxy 4 5 phosphoribosylamino pyrimidine + Formate + 2 H+ + Diphosphate  (cytosol)
   Genes: ribA1 [Rv1940]

Subsystem: Riboflavin metabolism